Arginine and proline metabolism in an organism or community that the file does not name
Subsystem of SRR9206169.asm1 (Gibbons-Lab/2021_microbiome_course_data), a genome-scale metabolic model of an organism or community that the file does not name. It holds 27 reactions and 21 genes.
The model file names no subsystems; reactions are grouped by the subsystem or pathway that their identifiers have in BiGG, VMH, KEGG or MetaCyc, so a group may be only a fragment of its pathway.

1. Acetylglutamate kinase (ACGK), EC 2.7.2.8
   N-Acetyl-L-glutamate + ATP → N-Acetyl-L-glutamyl 5-phosphate + ADP  (cytosol)
   Genes: k141_44_14

2. N-acetyl-g-glutamyl-phosphate reductase (AGPR), EC 1.2.1.38
   N-Acetyl-L-glutamate 5-semialdehyde + Nicotinamide adenine dinucleotide phosphate + Phosphate ⇌ N-Acetyl-L-glutamyl 5-phosphate + H+ + Nicotinamide adenine dinucleotide phosphate - reduced  (cytosol)
   Genes: k141_44_44

3. Acetylornithine deacetylase (ACODA), EC 3.5.1.14, 3.5.1.16
   N2-Acetyl-L-ornithine + H2O → Acetate + Ornithine  (cytosol)
   Genes: k141_64_48

4. Ornithine carbamoyltransferase (OCBT), EC 2.1.3.3
   Carbamoyl phosphate + Ornithine ⇌ L-Citrulline + H+ + Phosphate  (cytosol)
   Genes: k141_14_3 or k141_44_15

5. Argininosuccinate synthase (ARGSS), EC 6.3.4.5
   L-Aspartate + ATP + L-Citrulline → AMP + N(omega)-(L-Arginino)succinate + H+ + Diphosphate  (cytosol)
   Genes: k141_44_12 or k141_44_45

6. Argininosuccinate lyase (ARGSL), EC 4.3.2.1
   N(omega)-(L-Arginino)succinate ⇌ L-Arginine + Fumarate  (cytosol)
   Genes: k141_44_12

7. Arginine decarboxylase (ARGDC), EC 4.1.1.19
   L-Arginine + H+ → Agmatine + CO2  (cytosol)
   Genes: k141_41_70

8. Agmatinase (AGMT), EC 3.5.3.11
   Agmatine + H2O → Putrescine + Urea  (cytosol)
   Genes: k141_15_45

9. Putrescine Transaminase (PTRCTA), EC 2.6.1.29, 2.6.1.82
   2-Oxoglutarate + Putrescine → 4-Aminobutanal + L-Glutamate  (cytosol)
   Genes: k141_76_142

10. Aminobutyraldehyde dehydrogenase (ABUTD), EC 1.2.1.-, 1.2.1.19, 1.2.1.3
   4-Aminobutanal + H2O + Nicotinamide adenine dinucleotide → 4-Aminobutanoate + 2 H+ + Nicotinamide adenine dinucleotide - reduced  (cytosol)

11. 4-aminobutyrate transaminase (ABTA), EC 2.6.1.19
   4-Aminobutanoate + 2-Oxoglutarate → L-Glutamate + Succinic semialdehyde  (cytosol)
   Genes: k141_44_16

12. Acetylornithine transaminase (ACOTA), EC 2.6.1.11
   N2-Acetyl-L-ornithine + 2-Oxoglutarate ⇌ N-Acetyl-L-glutamate 5-semialdehyde + L-Glutamate  (cytosol)
   Genes: k141_44_16 or k141_76_142

13. Glutamate 5-kinase (GLU5K), EC 2.7.2.11
   ATP + L-Glutamate → ADP + L-Glutamate 5-phosphate  (cytosol)
   Genes: k141_5_63 or k141_5_64

14. Glutamate-5-semialdehyde dehydrogenase (G5SD), EC 1.2.1.41
   L-Glutamate 5-phosphate + H+ + Nicotinamide adenine dinucleotide phosphate - reduced → L-Glutamate 5-semialdehyde + Nicotinamide adenine dinucleotide phosphate + Phosphate  (cytosol)
   Genes: k141_5_63

15. L-glutamate 5-semialdehyde dehydratase (spontaneous) (G5SADs)
   L-Glutamate 5-semialdehyde → 1-Pyrroline-5-carboxylate + H2O + H+  (cytosol)
   Genes: none (spontaneous)

16. Pyrroline-5-carboxylate reductase (P5CR), EC 1.5.1.2
   1-Pyrroline-5-carboxylate + 2 H+ + Nicotinamide adenine dinucleotide phosphate - reduced → Nicotinamide adenine dinucleotide phosphate + L-Proline  (cytosol)
   Genes: k141_41_167

17. Ornithine cyclodeaminase (ORNCD), EC 4.3.1.12
   Ornithine ⇌ Ammonium + L-Proline  (cytosol)
   Genes: k141_44_36

18. Pyrroline-5-carboxylate reductase(nadh) (P5CRx), EC 1.5.1.2, 1.5.99.8
   1-Pyrroline-5-carboxylate + 2 H+ + Nicotinamide adenine dinucleotide - reduced → Nicotinamide adenine dinucleotide + L-Proline  (cytosol)
   Genes: k141_41_167

19. Ornithine transaminase (ORNTA), EC 2.6.1.13
   2-Oxoglutarate + Ornithine ⇌ L-Glutamate 5-semialdehyde + L-Glutamate  (cytosol)
   Genes: k141_44_16 or k141_76_142

20. Glutamate 5 semialdehyde dehydrogenase (G5SD2), EC 1.2.1.41
   L-Glutamate 5-phosphate + H+ + Nicotinamide adenine dinucleotide - reduced → L-Glutamate 5-semialdehyde + Nicotinamide adenine dinucleotide + Phosphate  (cytosol)
   Genes: k141_5_63

21. Arginine racemase (ARGR)
   L-Arginine ⇌ D-Arginine  (cytosol)
   Genes: k141_1_40

22. Ornithine Decarboxylase (ORNDC), EC 4.1.1.17
   H+ + Ornithine → CO2 + Putrescine  (cytosol)
   Genes: k141_41_70

23. Aminopeptidase (pro-gly) (AMPTASEPG)
   H2O + L-Prolinylglycine → Glycine + L-Proline  (cytosol)
   Genes: k141_55_13

24. Carbamoyl-phosphate synthase (glutamine-hydrolysing) (CBPS), EC 6.3.5.5
   2 ATP + L-Glutamine + H2O + Bicarbonate → 2 ADP + Carbamoyl phosphate + L-Glutamate + 2 H+ + Phosphate  (cytosol)
   Genes: k141_14_10 or k141_14_11 or k141_14_3 or (k141_14_10 and k141_14_11)

25. L hydroxyproline reductase  NADP (HPROb), EC 1.5.1.12, 1.5.1.2
   L 1 Pyrroline 3 hydroxy 5 carboxylate + 2 H+ + Nicotinamide adenine dinucleotide phosphate - reduced ⇌ Trans 4 Hydroxy L proline + Nicotinamide adenine dinucleotide phosphate  (cytosol)

26. PY5CDHE
   L 1 Pyrroline 3 hydroxy 5 carboxylate + 2 H2O + Nicotinamide adenine dinucleotide phosphate → L erythro 4 Hydroxyglutamate + H+ + Nicotinamide adenine dinucleotide phosphate - reduced  (cytosol)

27. L erythro 4 Hydroxyglutamate2 oxoglutarate aminotransferase (EHGLAT), EC 2.6.1.23
   2-Oxoglutarate + L erythro 4 Hydroxyglutamate → 4 Hydroxy 2 oxoglutarate + L-Glutamate  (cytosol)
   Genes: k141_15_69 or k141_34_24